new_model_v2 (LewisLabUCSD/celegans_reconciliation): phenylalanine degradation, tyrosinen metabolism
Organism: an organism or community that the file does not name
4 reactions and 3 genes.

1. Homogentisate 1,2-dioxygenase (HGNTOR_c), EC 1.13.11.5
   Homogentisate + O2 -> 4-Maleylacetoacetate + H+  (cytosol)
   Genes: W06D4.1
   Note: proteins: W06D4.1

2. Maleylacetoacetate isomerase (MACACI_c), EC 5.2.1.2
   4-Maleylacetoacetate <-> 4-Fumarylacetoacetate  (cytosol)
   Genes: K08F4.72
   Note: proteins: D1053.1

3. Fumarylacetoacetase (FUMAC_c), EC 3.7.1.2
   4-Fumarylacetoacetate + H2O <-> Acetoacetate + H+ + Fumarate  (cytosol)
   Genes: K10C2.4
   Note: proteins: K10C2.4

4. Homogentisate 1,2-dioxygenase (HGNTOR_n), EC 1.13.11.5
   Homogentisate + O2 -> 4-Maleylacetoacetate + H+  (nucleus)
   Genes: W06D4.1
   Note: proteins: W06D4.1

Genes: K10C2.4, K08F4.72, W06D4.1